Pentose phosphate pathway in Gardnerella vaginalis
Subsystem of 2702.331 (emmamglass/Gardnerella_Pangenome), a genome-scale metabolic model of Gardnerella vaginalis. It holds 16 reactions and 22 genes.
The model file names no subsystems; reactions are grouped by the subsystem or pathway that their identifiers have in BiGG, VMH, KEGG or MetaCyc, so a group may be only a fragment of its pathway.
Identifiers like gvh:HMPREF9231_1168 are KEGG genes, often of other species, which seem to stand in for this genome's matching genes.

reaction | equation | compartment | EC | gene rule | PMID
rxn34262_c: Phosphoglucomutase | Ribose 1-phosphate <=> alpha-D-Ribose 5-phosphate | cytosol | 5.4.2.2, 5.4.2.7 | gvh:HMPREF9231_1168 or stur:STURON_00823 or jaz:YQ44_22100 | -
rxn34273_c: Transketolase | D-Xylulose5-phosphate + alpha-D-Ribose 5-phosphate <=> Glyceraldehyde3-phosphate + Sedoheptulose7-phosphate | cytosol | 2.2.1.1 | apv:Apar_0129 or gva:HMPREF0424_0902 | -
rxn33318_c: Transaldolase | Sedoheptulose7-phosphate + Glyceraldehyde3-phosphate <=> D-fructose-6-phosphate + D-Erythrose4-phosphate | cytosol | 2.2.1.2 | gvg:HMPREF0421_20790 | -
rxn27536_c: D-Fructose 6-phosphate:D-glyceraldehyde-3-phosphate glycolaldehyde transferase | D-Xylulose5-phosphate + D-Erythrose4-phosphate <=> Glyceraldehyde3-phosphate + 6-O-phosphonato-beta-D-fructofuranose | cytosol | 2.2.1.1 | apv:Apar_0129 or gva:HMPREF0424_0902 | -
rxn16622_c: D-Arabino-Hex-3-Ulose-6-Phosphate Isomerase | D-arabino-6-Phospho-hex-3-ulose <=> 6-O-phosphonato-beta-D-fructofuranose | cytosol | 5.3.1.27 | gvg:HMPREF0421_21239 | -
rxn33469_c: Ribokinase | ATP + D-Ribose <=> ADP + H+ + ribose-5-phosphate | cytosol | 2.7.1.15 | gvh:HMPREF9231_0080 or gvh:HMPREF9231_0377 or mbj:KQ51_01759 or phau:PH4a_17015 | -
rxn38284_c: 5-phosphoribose isomerase | ribose-5-phosphate <=> D-Ribulose5-phosphate | cytosol | 5.3.1.6 | gvh:HMPREF9231_1170 | -
rxn38009_c: Phosphogluconate Dehydrogenase (Decarboxylating) | NADP + 6-Phospho-D-gluconate <=> NADPH + CO2 + D-Ribulose5-phosphate | cytosol | 1.1.1.351, 1.1.1.44 | gvg:HMPREF0421_20299 or gvg:HMPREF0421_21329 or snu:SPNA45_01674 | -
rxn28146_c: Erythrose-4-Phosphate Epimerase | D-Ribulose5-phosphate <=> D-Xylulose5-phosphate | cytosol | 5.1.3.1 | gvh:HMPREF9231_0758 | -
rxn01187_c: D-Xylulose 5-Phosphate D-Glyceraldehyde-3-Phosphate-Lyase (Adding Phosphate; Acetyl-Phosphate-Forming) | Phosphate + D-Xylulose5-phosphate => H2O + Glyceraldehyde3-phosphate + Acetylphosphate | cytosol | 4.1.2.22, 4.1.2.9 | gvg:HMPREF0421_20576 | -
rxn38273_c: 5-phosphoribose pyrophosphorylase | ATP + ribose-5-phosphate <=> AMP + H+ + PRPP | cytosol | 2.7.6.1 | gvh:HMPREF9231_0708 or gvg:HMPREF0421_21160 | -
rxn34226_c: Gluconokinase | GLCN + ATP <=> ADP + H+ + 6-Phospho-D-gluconate | cytosol | 2.7.1.12 | gvg:HMPREF0421_20297 | -
rxn19018_c: 6-Phosphogluconolactonase | 6-phospho-D-glucono-1-5-lactone + H2O <=> H+ + 6-Phospho-D-gluconate | cytosol | 3.1.1.31 | gvg:HMPREF0421_21328 | -
rxn38115_c: 6-phosphoglucose dehydrogenase | NADP + beta-D-Glucose 6-phosphate <=> NADPH + H+ + 6-phospho-D-glucono-1-5-lactone | cytosol | 1.1.1.49 | gvg:HMPREF0421_21326 | -
rxn01986_c: 2-Deoxy-D-ribose 1-phosphate 1,5-phosphomutase | deoxyribose-1-phosphate <=> deoxyribose-5-phosphate | cytosol | 5.4.2.7 | jaz:YQ44_22100 | -
rxn01987_c: Deoxyribokinase | deoxyribose-5-phosphate + ADP + H+ <=> Thyminose + ATP | cytosol | 2.7.1.15 | gvh:HMPREF9231_0080 or gvh:HMPREF9231_0377 or mbj:KQ51_01759 or phau:PH4a_17015 | -